A KEGG organism pathway
Organism: Staphylococcus aureus subsp. aureus JKD6159 (CA-MRSA) (Prokaryotes > Bacteria > Bacilli > Staphylococcus)
The steps and any description are KEGG's general ones. This genome's genes are matched to them by orthology.

[Reactions]
  Propanoyl-CoA <=> Propionyladenylate. Propionyladenylate + CoA <=> AMP + Propanoyl-CoA (R00926, EC 6.2.1.1). Catalysed by acetyl-CoA synthetase: acsA (SAA6159_01656), SAA6159_02505.
  Propionyladenylate <=> Propanoate. ATP + Propanoate <=> Diphosphate + Propionyladenylate (R01354, EC 6.2.1.1). Catalysed by acetyl-CoA synthetase: acsA, SAA6159_02505.
  Propanoyl phosphate <=> Propanoyl-CoA. Propanoyl-CoA + Orthophosphate <=> Propanoyl phosphate + CoA (R00921, EC 2.3.1.8). Catalysed by phosphate acetyltransferase: pta (SAA6159_00541).
  2-Oxobutanoate <=> Propanoyl-CoA. 2-Oxobutanoate + CoA <=> Propanoyl-CoA + Formate (R06987, EC 2.3.1.54). Catalysed by formate C-acetyltransferase: pflB (SAA6159_00200).
  Thiamin diphosphate + 2-Oxobutanoate => 2-(alpha-Hydroxypropyl)thiamine diphosphate. 2-Oxobutanoate + Thiamin diphosphate <=> 2-(alpha-Hydroxypropyl)thiamine diphosphate + CO2 (R10996, EC 1.2.4.4). Catalysed by 2-oxoisovalerate dehydrogenase E1 component subunit alpha: SAA6159_01453; 2-oxoisovalerate dehydrogenase E1 component subunit beta: SAA6159_01452.
  2-(alpha-Hydroxypropyl)thiamine diphosphate + Enzyme N6-(lipoyl)lysine <=> Enzyme N6-(S-propyldihydrolipoyl)lysine + Thiamin diphosphate (R10997, EC 1.2.4.4). Catalysed by 2-oxoisovalerate dehydrogenase E1 component subunit alpha: SAA6159_01453; 2-oxoisovalerate dehydrogenase E1 component subunit beta: SAA6159_01452.
  Enzyme N6-(S-propyldihydrolipoyl)lysine => Enzyme N6-(dihydrolipoyl)lysine + Propanoyl-CoA. Propanoyl-CoA + Enzyme N6-(dihydrolipoyl)lysine <=> CoA + Enzyme N6-(S-propyldihydrolipoyl)lysine (R10998, EC 2.3.1.168). Catalysed by 2-oxoisovalerate dehydrogenase E2 component (dihydrolipoyl transacylase): SAA6159_01451.
  Enzyme N6-(dihydrolipoyl)lysine => Enzyme N6-(lipoyl)lysine. Enzyme N6-(dihydrolipoyl)lysine + NAD+ <=> Enzyme N6-(lipoyl)lysine + NADH + H+ (R07618, EC 1.8.1.4). Catalysed by dihydrolipoyl dehydrogenase: lpdA (SAA6159_00952), lpdA (SAA6159_01454).
  Propanoate <=> Propanoyl-CoA. Acetyl-CoA + Propanoate <=> Acetate + Propanoyl-CoA (R00928, EC 2.8.3.1). Catalysed by propionate CoA-transferase: SAA6159_00209.
  Propanoate <=> Propanoyl phosphate. ATP + Propanoate <=> ADP + Propanoyl phosphate (R01353, EC 2.7.2.1). Catalysed by acetate kinase: SAA6159_01635.
  Propenoyl-CoA => Propanoyl-CoA. Propanoyl-CoA + NADP+ <=> Propenoyl-CoA + NADPH + H+ (R00919, EC 1.3.1.-). Catalysed by acrylyl-CoA reductase (NADPH): SAA6159_02274.
  beta-Alanine <=> 3-Oxopropanoate. beta-Alanine + 2-Oxoglutarate <=> 3-Oxopropanoate + L-Glutamate (R00908, EC 2.6.1.19). Catalysed by 4-aminobutyrate aminotransferase: SAA6159_02500.
  Acetyl-CoA => Malonyl-CoA. ATP + Acetyl-CoA + HCO3- <=> ADP + Orthophosphate + Malonyl-CoA (R00742, EC 6.4.1.2). Catalysed by acetyl-CoA carboxylase, biotin carboxylase subunit: accC (SAA6159_01462), SAA6159_01539; acetyl-CoA carboxylase carboxyl transferase subunit alpha: SAA6159_01623; acetyl-CoA carboxylase carboxyl transferase subunit beta: accD (SAA6159_01624); acetyl-CoA carboxylase biotin carboxyl carrier protein: accB (SAA6159_01463), SAA6159_01540.
  Succinate <=> Succinyl-CoA. ATP + Succinate + CoA <=> ADP + Orthophosphate + Succinyl-CoA (R00405, EC 6.2.1.5). Catalysed by succinyl-CoA synthetase alpha subunit: sucD (SAA6159_01101); succinyl-CoA synthetase beta subunit: sucC (SAA6159_01100).
  2-Hydroxybutanoic acid <=> 2-Oxobutanoate. 2-Hydroxybutanoic acid + NAD+ <=> 2-Oxobutanoate + NADH + H+ (R01000, EC 1.1.1.27). Catalysed by L-lactate dehydrogenase: SAA6159_02498, SAA6159_00218.
  (S)-Lactate <=> Lactoyl-CoA. Lactoyl-CoA + Propanoate <=> (S)-Lactate + Propanoyl-CoA (R01449, EC 2.8.3.1). Catalysed by propionate CoA-transferase: SAA6159_00209.

The pathway described above: Propanoate metabolism - Staphylococcus aureus subsp. aureus JKD6159 (CA-MRSA)
KEGG pathway suj00640
Class: Metabolism > Carbohydrate metabolism
